Tyrosine metabolism in Streptomyces gilvigriseus MUSC 26
Subsystem of EMBL GEMs Streptomyces gilvigriseus MUSC 26, a genome-scale metabolic model of Streptomyces gilvigriseus MUSC 26. It holds 7 reactions and 5 genes.
The model file names no subsystems; reactions are grouped by the subsystem or pathway that their identifiers have in BiGG, VMH, KEGG or MetaCyc, so a group may be only a fragment of its pathway.

reaction | equation | compartment | EC | gene rule | PMID
4 Hydroxyphenylpyruvateoxygen oxidoreductase | 3-(4-Hydroxyphenyl)pyruvate + O2 => CO2 + Homogentisate | cytosol | 1.13.11.27 | WP_079170232.1 | -
Homogentisateoxygen 1 2 oxidoreductase  decyclizing | O2 + Homogentisate => H+ + 4 Maleylacetoacetate | cytosol | 1.13.11.5 | WP_071658679.1 | -
Maleylacetoacetate isomerase | 4 Maleylacetoacetate => 4 Fumarylacetoacetate | cytosol | 5.2.1.2 | - | -
Fumarylacetoacetase | H2O + 4 Fumarylacetoacetate => Acetoacetate + Fumarate + H+ | cytosol | 3.7.1.2 | WP_071658608.1 | -
4 carboxy 2 hydroxymuconate 6 semialdehyde dehydrogenase | H2O + NAD+ + 2-Hydroxy-5-carboxymethylmuconate-Semialdehyde => 2 H+ + NADH + 5-Carboxymethyl-2-hydroxymuconate | cytosol | 1.2.1.60 | - | -
2-hydroxyhepta-2,4-diene-1,7-dioate isomerase | 2-Hydroxyhepta-2-4-dienedioate <=> 2-Oxohept-3-ene-1,7-dioate | cytosol | - | WP_071656406.1 | -
2-oxo-hept-3-ene-1,7-dioate hydratase | H2O + 2-Oxohept-3-ene-1,7-dioate => 2,4-Dihydroxyhept-2-enedioate | cytosol | 4.2.1.- | WP_071655725.1 | -